One subsystem of AGORA2 Robinsoniella nov ERR2221391, a genome-scale metabolic model of Robinsoniella nov ERR2221391, version 2.01: 5 reactions and 5 genes.

1. galactarate dehydratase, EC 4.2.1.42
   D-Galactarate → 5-Dehydro-4-deoxy-D-glucarate + H2O  (cytosol)
   Genes: ERR2221391.contigs.RAST.CDS.2566 or ERR2221391.contigs.RAST.CDS.888
   MetaNetX MNXR2498

2. 5-dehydro-4-deoxyglucarate aldolase, EC 4.1.2.20
   5-Dehydro-4-deoxy-D-glucarate → 2-Hydroxy-3-oxopropanoate + Pyruvate  (cytosol)
   Genes: ERR2221391.contigs.RAST.CDS.2567
   MetaNetX MNXR2674

3. 2-dehydro-3-deoxyglucarate aldolase (EC 4.1.2.20)
   2-Hydroxy-3-oxopropanoate + Pyruvate ⇌ 2-Dehydro-3-deoxy-D-glucarate  (cytosol)
   Genes: ERR2221391.contigs.RAST.CDS.2567
   MetaNetX MNXR6097

4. glucarate dehydratase, EC 4.2.1.40
   D-glucarate(2-) → 5-Dehydro-4-deoxy-D-glucarate + H2O  (cytosol)
   Genes: ERR2221391.contigs.RAST.CDS.702 or ERR2221391.contigs.RAST.CDS.867
   MetaNetX MNXR2675

5. D-glucarate hydro-lyase, EC 4.2.1.40
   D-glucarate(2-) → 2-Dehydro-3-deoxy-D-glucarate + H2O  (cytosol)
   Genes: ERR2221391.contigs.RAST.CDS.867 or ERR2221391.contigs.RAST.CDS.702
   MetaNetX MNXR17798

Subsystem: Ascorbate and aldarate metabolism